# Flagellar assembly - Helicobacter pylori Sat464
KEGG pathway hpt02040
Organism: Helicobacter pylori Sat464 (Prokaryotes > Bacteria > Campylobacterota > Helicobacter)
The steps and any description are KEGG's general ones. This genome's genes are matched to them by orthology.
Class: Cellular Processes > Cell motility

Genes:
fliE (HPSAT_07630): flagellar hook-basal body protein FliE [K02408]
fliG (HPSAT_01750): flagellar motor switch protein G [K02410]
fliH (HPSAT_01755): flagellar assembly protein H [K02411]
fliI (HPSAT_06795): flagellum-specific ATP synthase [K02412; EC 7.4.2.8]
HPSAT_04435: hypothetical protein [K02414]
fliL (HPSAT_02730): flagellar basal body-associated protein FliL [K02415]
fliM (HPSAT_02085): flagellar motor switch protein FliM [K02416]
HPSAT_03885: flagellar motor switch protein [K02417]
HPSAT_02090: flagellar motor switch protein FliY [K02417]
fliP (HPSAT_03375): flagellar biosynthesis protein FliP [K02419]
fliQ (HPSAT_06790): flagellar biosynthesis protein FliQ [K02420]
fliR (HPSAT_00835): flagellar biosynthesis protein FliR [K02421]
flhA (HPSAT_02035): flagellar biosynthesis protein FlhA [K02400]
flhB (HPSAT_02930): flagellar biosynthesis protein FlhB [K02401]
flgA (HPSAT_07110): flagellar basal body P-ring biosynthesis protein FlgA [K02386]
flgB (HPSAT_07640): flagellar basal body rod protein FlgB [K02387]
flgC (HPSAT_07635): flagellar basal body rod protein FlgC [K02388]
flgD (HPSAT_04440): flagellar basal body rod modification protein [K02389]
flgE (HPSAT_02380): flagellar hook protein FlgE [K02390]
flgE (HPSAT_04445): flagellar hook protein FlgE [K02390]
HPSAT_01780: flagellar basal-body rod protein [K02391]
flgG (HPSAT_07770): flagellar basal body rod protein FlgG [K02392]
flgH (HPSAT_01620): flagellar basal body L-ring protein [K02393]
flgI (HPSAT_01230): flagellar basal body P-ring protein [K02394]
HPSAT_01225: hypothetical protein [K02395]
flgK (HPSAT_05360): flagellar hook-associated protein FlgK [K02396]
flgL (HPSAT_01475): flagellar hook-associated protein FlgL [K02397]
HPSAT_02575: hypothetical protein [K09860]
HPSAT_03785: flagellin A [K02406]
HPSAT_00545: flagellin B [K02406]
fliD (HPSAT_03030): flagellar capping protein [K02407]
fliS (HPSAT_03025): flagellar protein FliS [K02422]
HPSAT_02695: flagellar motor protein MotA [K02556]
motB (HPSAT_02690): flagellar motor protein MotB [K02557]
HPSAT_04600: ABC-type polar amino acid transport,periplasmic component [K02424]
HPSAT_00405: RNA polymerase sigma factor RpoD [K03086]
HPSAT_03240: RNA polymerase factor sigma-54 [K03092]
fliA (HPSAT_02080): flagellar biosynthesis sigma factor [K02405]

Related pathways:
Bacterial chemotaxis; Bacterial secretion system
